Path2Models BMID000000140435: alpha-Linolenic acid metabolism
Organism: Pseudomonas putida (strain F1 / ATCC 700007)
9 reactions and 18 genes.
The model assigns no subsystems; reactions are grouped by the KEGG pathway of their KEGG reaction, so a group may be only a fragment of its pathway. Arrows are two-way because the pipeline did not curate directions.

reaction | equation | compartment | EC | gene rule | PMID
MNXR17658_i: R07899 | CoA + OPC4-3-ketoacyl-CoA <=> acetyl-CoA(4-) + jasmonoyl-CoA | intracellular | 2.3.1.16 | Pput_2479 or Pput_3605 or MetaCyc_GI26_2527_MONOMER or MetaCyc_GI26_3666_MONOMER or MetaCyc_GI26_3752_MONOMER or MetaCyc_GI26_4430_MONOMER | -
MNXR17654_i: R07895 | CoA + OPC6-3-ketoacyl-CoA <=> acetyl-CoA(4-) + OPC4-CoA | intracellular | 2.3.1.16 | Pput_2479 or Pput_3605 or MetaCyc_GI26_2527_MONOMER or MetaCyc_GI26_3666_MONOMER or MetaCyc_GI26_3752_MONOMER or MetaCyc_GI26_4430_MONOMER | -
MNXR17650_i: R07891 | CoA + OPC8-3-ketoacyl-CoA <=> acetyl-CoA(4-) + OPC6-CoA | intracellular | 2.3.1.16 | Pput_2479 or Pput_3605 or MetaCyc_GI26_2527_MONOMER or MetaCyc_GI26_3666_MONOMER or MetaCyc_GI26_3752_MONOMER or MetaCyc_GI26_4430_MONOMER | -
MNXR17652_i: R07893 | H2O + OPC6-trans-2-enoyl-CoA <=> OPC6-3-hydroxyacyl-CoA | intracellular | 4.2.1.17, 4.2.1.74 | MetaCyc_GI26_2079_MONOMER or MetaCyc_GI26_2085_MONOMER or MetaCyc_GI26_2328_MONOMER or MetaCyc_GI26_2537_MONOMER or MetaCyc_GI26_2935_MONOMER or MetaCyc_GI26_3582_MONOMER or MetaCyc_GI26_4392_MONOMER or MetaCyc_GI26_1854_MONOMER or MetaCyc_GI26_2448_MONOMER or MetaCyc_GI26_2524_MONOMER or MetaCyc_GI26_3944_MONOMER | -
MNXR17653_i: R07894 | H(+) + NADH(2-) + OPC6-3-ketoacyl-CoA <=> OPC6-3-hydroxyacyl-CoA + NAD(+) | intracellular | 1.1.1.211, 1.1.1.35 | MetaCyc_GI26_3667_MONOMER | -
MNXR17657_i: R07898 | H(+) + NADH(2-) + OPC4-3-ketoacyl-CoA <=> OPC4-3-hydroxyacyl-CoA + NAD(+) | intracellular | 1.1.1.211, 1.1.1.35 | MetaCyc_GI26_3667_MONOMER | -
MNXR17656_i: R07897 | H2O + OPC4-trans-2-enoyl-CoA <=> OPC4-3-hydroxyacyl-CoA | intracellular | 4.2.1.17, 4.2.1.74 | MetaCyc_GI26_2079_MONOMER or MetaCyc_GI26_2085_MONOMER or MetaCyc_GI26_2328_MONOMER or MetaCyc_GI26_2537_MONOMER or MetaCyc_GI26_2935_MONOMER or MetaCyc_GI26_3582_MONOMER or MetaCyc_GI26_4392_MONOMER or MetaCyc_GI26_1854_MONOMER or MetaCyc_GI26_2448_MONOMER or MetaCyc_GI26_2524_MONOMER or MetaCyc_GI26_3944_MONOMER | -
MNXR17649_i: R07890 | H(+) + NADH(2-) + OPC8-3-ketoacyl-CoA <=> OPC8-3-hydroxyacyl-CoA + NAD(+) | intracellular | 1.1.1.211, 1.1.1.35 | MetaCyc_GI26_3667_MONOMER | -
MNXR17648_i: R07889 | H2O + OPC8-trans-2-enoyl-CoA <=> OPC8-3-hydroxyacyl-CoA | intracellular | 4.2.1.17, 4.2.1.74 | MetaCyc_GI26_2079_MONOMER or MetaCyc_GI26_2085_MONOMER or MetaCyc_GI26_2328_MONOMER or MetaCyc_GI26_2537_MONOMER or MetaCyc_GI26_2935_MONOMER or MetaCyc_GI26_3582_MONOMER or MetaCyc_GI26_4392_MONOMER or MetaCyc_GI26_1854_MONOMER or MetaCyc_GI26_2448_MONOMER or MetaCyc_GI26_2524_MONOMER or MetaCyc_GI26_3944_MONOMER | -

Genes: Pput_2479, Pput_3605, MetaCyc_GI26_2527_MONOMER, MetaCyc_GI26_3666_MONOMER, MetaCyc_GI26_3752_MONOMER, MetaCyc_GI26_4430_MONOMER, MetaCyc_GI26_2079_MONOMER, MetaCyc_GI26_2085_MONOMER, MetaCyc_GI26_2328_MONOMER, MetaCyc_GI26_2537_MONOMER, MetaCyc_GI26_2935_MONOMER, MetaCyc_GI26_3582_MONOMER, MetaCyc_GI26_4392_MONOMER, MetaCyc_GI26_1854_MONOMER, MetaCyc_GI26_2448_MONOMER, MetaCyc_GI26_2524_MONOMER, MetaCyc_GI26_3944_MONOMER, MetaCyc_GI26_3667_MONOMER